Pathway: Nucleotide metabolism - Candidatus Phytoplasma rubi
KEGG pathway prub01232
Organism: Candidatus Phytoplasma rubi (Prokaryotes > Bacteria > Mycoplasmatota > Phytoplasma)
The steps and any description are KEGG's general ones. This genome's genes are matched to them by orthology.
Class: Pathway map

Deoxyribonucleotide biosynthesis, ADP/GDP/CDP/UDP => dATP/dGTP/dCTP/dUTP (module M00053, partly present):
(1) ADP => dADP. dADP + Thioredoxin disulfide + H2O <=> Thioredoxin + ADP (R02017, EC 1.17.4.1). Catalysed by ribonucleoside-diphosphate reductase alpha chain: RS022_09270; ribonucleoside-diphosphate reductase beta chain: RS022_04070.
(2) dADP <=> dATP. Reaction R01137. No gene is listed for this step.
(3) New starting compound: GDP => dGDP. dGDP + Thioredoxin disulfide + H2O <=> GDP + Thioredoxin (R02019, EC 1.17.4.1). Catalysed by ribonucleoside-diphosphate reductase alpha chain: RS022_09270; ribonucleoside-diphosphate reductase beta chain: RS022_04070.
(4) dGDP <=> dGTP. Reaction R01857. No gene is listed for this step.
(5) New starting compound: CDP => dCDP. dCDP + Thioredoxin disulfide + H2O <=> Thioredoxin + CDP (R02024, EC 1.17.4.1). Catalysed by ribonucleoside-diphosphate reductase alpha chain: RS022_09270; ribonucleoside-diphosphate reductase beta chain: RS022_04070.
(6) dCDP <=> dCTP. Reaction R02326. No gene is listed for this step.
(7) New starting compound: UDP <=> dUDP. dUDP + Thioredoxin disulfide + H2O <=> Thioredoxin + UDP (R02018, EC 1.17.4.1). Catalysed by ribonucleoside-diphosphate reductase alpha chain: RS022_09270; ribonucleoside-diphosphate reductase beta chain: RS022_04070.
(8) dUDP <=> dUTP. Reaction R02331. No gene is listed for this step.

Pyrimidine deoxyribonucleotide biosynthesis, UDP => dTTP (module M00938, partly present):
(1) UDP <=> dUDP. Reaction R02018 (RS022_09270, RS022_04070), as in step 7 of module M00053.
(2) dUDP <=> dUTP. Reaction R02331. No gene is listed for this step.
(3) dUTP => dUMP. dUTP + H2O <=> dUMP + Diphosphate (R02100, EC 3.6.1.23). Catalysed by dUTP diphosphatase: RS022_02790.
(4) dUMP => dTMP. dUMP + 5,10-Methylenetetrahydrofolate <=> Dihydrofolate + dTMP (R02101, EC 2.1.1.45). Catalysed by thymidylate synthase: RS022_04110.
(5) dTMP => dTDP. ATP + dTMP <=> ADP + dTDP (R02094, EC 2.7.4.9). Catalysed by dTMP kinase: RS022_01060, RS022_01740, RS022_02060, RS022_03740, RS022_06550, RS022_06820.
(6) dTDP <=> dTTP. Reaction R02093. No gene is listed for this step.

Pyrimidine ribonucleotide biosynthesis, UMP => UDP/UTP,CDP/CTP (module M00052, partly present):
(1) UMP <=> UDP. ATP + UMP <=> ADP + UDP (R00158, EC 2.7.4.22). Catalysed by uridylate kinase: RS022_02820.
(2) UDP <=> UTP. Reaction R00156. No gene is listed for this step.
(3) UTP => CTP. ATP + UTP + Ammonia <=> ADP + Orthophosphate + CTP (R00571, EC 6.3.4.2). Catalysed by CTP synthase: RS022_08710. Alternatively: ATP + UTP + L-Glutamine + H2O <=> ADP + Orthophosphate + CTP + L-Glutamate (R00573, EC 6.3.4.2). Catalysed by CTP synthase: RS022_08710.
(4) CTP <=> CDP. Reaction R00570. No gene is listed for this step.

Further reactions:
- AMP <=> ADP. ATP + AMP <=> 2 ADP (R00127, EC 2.7.4.3). Catalysed by adenylate kinase: RS022_08630.
- GMP <=> GDP. ATP + GMP <=> ADP + GDP (R00332, EC 2.7.4.8). Catalysed by guanylate kinase: RS022_07180.
- dGMP <=> dGDP. ATP + dGMP <=> ADP + dGDP (R02090, EC 2.7.4.8). Catalysed by guanylate kinase: RS022_07180.
- dUMP => dUDP. ATP + dUMP <=> ADP + dUDP (R02098, EC 2.7.4.9). Catalysed by dTMP kinase: RS022_01060, RS022_01740, RS022_02060, RS022_03740, RS022_06550, RS022_06820.
- Deoxyuridine => dUMP. ATP + Deoxyuridine <=> ADP + dUMP (R02099, EC 2.7.1.21). Catalysed by thymidine kinase: RS022_09230.
- Thymidine => dTMP. ATP + Thymidine <=> ADP + dTMP (R01567, EC 2.7.1.21). Catalysed by thymidine kinase: RS022_09230.
- dAMP <=> dADP. ATP + dAMP <=> ADP + dADP (R01547, EC 2.7.4.3). Catalysed by adenylate kinase: RS022_08630.
